One subsystem of AGORA2 Escherichia coli KTE86, a genome-scale metabolic model of Escherichia coli KTE86, version 2.01: 19 reactions and 12 genes.

1. 8-amino-7-oxononanoate synthase, EC 2.3.1.47
   L-alanine + H+ + Pimeloyl-CoA <-> 8-Amino-7-oxononanoate + CO2 + CoA  (cytosol)

2. adenosylmethionine-8-amino-7-oxononanoate transaminase, EC 2.6.1.62
   8-Amino-7-oxononanoate + S-Adenosyl-L-methionine <-> S-Adenosyl-4-methylthio-2-oxobutanoate + 7,8-Diaminononanoate  (cytosol)
   Genes: 1182691.3.971.peg

3. dethiobiotin synthase, EC 6.3.3.3
   ATP + CO2 + 7,8-Diaminononanoate -> ADP + Dethiobiotin + 3 H+ + phosphate  (cytosol)
   Genes: 1182691.3.1882.peg or 1182691.3.975.peg

4. Biotin synthase, EC 2.8.1.6
   S-Adenosyl-L-methionine + Dethiobiotin + Sulfur -> Biotin + 5-Deoxyadenosine + H+ + L-methionine  (cytosol)
   Genes: 1182691.3.972.peg

5. Biotin-amide amidohydrolase
   Biotin amide + H2O <-> Biotin + Ammonium  (cytosol)
   Genes: A1W5_RS00075 or WP_001298411.1

6. Biotin sulfoxide reductase, EC 1.-.-.-
   d-biotin d-sulfoxide + H+ + NADH -> Biotin + H2O + NAD+  (cytosol)
   Genes: A1W5_RS02160

7. Biotin sulfoxide reductase, EC 1.-.-.-
   d-biotin d-sulfoxide + H+ + NADPH -> Biotin + H2O + NADP+  (cytosol)
   Genes: A1W5_RS02160

8. biotin-carboxyl-carrier-protein:carbon-dioxide ligase (ADP-forming)
   Holocarboxylase (biotin covalent bound to Lys residue of apoC) + ATP + Bicarbonate -> ADP + Carboxybiotin-carboxyl-carrier protein + H+ + phosphate  (cytosol)
   Genes: (A1W5_RS17395 and A1W5_RS03685 and A1W5_RS03690 and unknown gene) or WP_000815579.1

9. Biotinidase (Biotin), EC 3.5.1.12
   Biocytin + H2O -> Biotin + L-lysine  (cytosol)
   Genes: WP_001298411.1 or A1W5_RS00075

10. Malonyl-CoA methyltransferase BioC, EC 2.1.1.197
   S-Adenosyl-L-methionine + Malonyl-CoA -> S-Adenosyl-L-homocysteine + Malonyl-CoA methyl ester  (cytosol)

11. Malonyl-CoA condensation catalyzed by FabH
   H+ + Malonyl-[acyl-carrier protein] + Malonyl-CoA methyl ester -> 3-ketoglutaryl-ACP methyl ester + CO2 + CoA  (cytosol)

12. 3-ketoacyl-ACP-reductase (FabG)
   3-ketoglutaryl-ACP methyl ester + H+ + NADPH -> 3-hydroxyglutaryl-ACP methyl ester + NADP+  (cytosol)

13. 3-hydroxyacyl-ACP-dehydratase (FabZ)
   3-hydroxyglutaryl-ACP methyl ester -> Enoylglutaryl-ACP methyl ester + H2O  (cytosol)

14. Enoyl-ACP-reductase (FabI)
   Enoylglutaryl-ACP methyl ester + H+ + NADPH -> Glutaryl-ACP methyl ester + NADP+  (cytosol)

15. Glutaryl-ACP condensation catalyzed by FabB or FabF
   Glutaryl-ACP methyl ester + H+ + Malonyl-[acyl-carrier protein] -> 3-ketopimeloyl-ACP methyl ester + acyl carrier protein + CO2  (cytosol)

16. 3-ketoacyl-ACP-reductase (FabG)
   3-ketopimeloyl-ACP methyl ester + H+ + NADPH -> 3-hydroxypimeloyl-ACP methyl ester + NADP+  (cytosol)

17. 3-hydroxyacyl-ACP-dehydratase (FabZ)
   3-hydroxypimeloyl-ACP methyl ester -> Enoylpimeloyl-ACP methyl ester + H2O  (cytosol)

18. Enoyl-ACP-reductase (FabI)
   Enoylpimeloyl-ACP methyl ester + H+ + NADPH -> NADP+ + Pimeloyl-ACP methyl ester  (cytosol)

19. Cleavage of ester from pimeloyl-ACP methyl ester (BioH), EC 3.1.1.85
   H2O + Pimeloyl-ACP methyl ester -> H+ + methanol + Pimeloyl-ACP  (cytosol)
   Genes: 1182691.3.3986_4.peg

Subsystem: Biotin metabolism